One subsystem of EMBL GEMs Escherichia coli str K 12 substr MG1655, a genome-scale metabolic model of Escherichia coli str K 12 substr MG1655: 24 reactions and 25 genes.
The model file names no subsystems; reactions are grouped by the subsystem or pathway that their identifiers have in BiGG, VMH, KEGG or MetaCyc, so a group may be only a fragment of its pathway.

- 5-amino-1-(5-phospho-D-ribosyl)imidazole-4-carboxylate <-> 5-phosphoribosyl-5-carboxyaminoimidazole in the cytosol. Phosphoribosylaminoimidazole carboxylase (mutase rxn) (EC 5.4.99.18), encoded by NP_415056.1.
- L-Aspartate + Carbamoyl phosphate -> N-Carbamoyl-L-aspartate + H+ + Phosphate in the cytosol. Aspartate carbamoyltransferase (EC 2.1.3.2), encoded by NP_418666.1 or (NP_418665.1 and NP_418666.1).
- (S)-Dihydroorotate + H2O <-> N-Carbamoyl-L-aspartate + H+ in the cytosol. Dihydroorotase (EC 3.5.2.3), encoded by NP_415580.1 or NP_418748.1.
- ATP + L-Glutamine + H2O + UTP -> ADP + CTP + L-Glutamate + 2 H+ + Phosphate in the cytosol. CTP synthase (glutamine) (EC 6.3.4.2), encoded by NP_417260.1.
- (S)-Dihydroorotate + Ubiquinone-8 -> Orotate + Ubiquinol-8 in the cytosol. Dihydoorotic acid dehydrogenase (quinone8), encoded by NP_415465.1.
- Orotidine 5'-phosphate + Diphosphate <-> Orotate + 5-Phospho-alpha-D-ribose 1-diphosphate in the cytosol. Orotate phosphoribosyltransferase (EC 2.4.2.10), encoded by NP_418099.1.
- L-Glutamine + H2O + 5-Phospho-alpha-D-ribose 1-diphosphate -> L-Glutamate + Diphosphate + 5-Phospho-beta-D-ribosylamine in the cytosol. Glutamine phosphoribosyldiphosphate amidotransferase (EC 2.4.2.14), encoded by NP_416815.1.
- ATP + Glycine + 5-Phospho-beta-D-ribosylamine <-> ADP + N1-(5-Phospho-D-ribosyl)glycinamide + H+ + Phosphate in the cytosol. Phosphoribosylglycinamide synthase (EC 6.3.4.13), encoded by NP_418433.1.
- 10-Formyltetrahydrofolate + N1-(5-Phospho-D-ribosyl)glycinamide <-> N2-Formyl-N1-(5-phospho-D-ribosyl)glycinamide + H+ + 5,6,7,8-Tetrahydrofolate in the cytosol. Phosphoribosylglycinamide formyltransferase (EC 2.1.2.2), encoded by NP_416995.1.
- ATP + N2-Formyl-N1-(5-phospho-D-ribosyl)glycinamide + L-Glutamine + H2O -> ADP + 2-(Formamido)-N1-(5-phospho-D-ribosyl)acetamidine + L-Glutamate + H+ + Phosphate in the cytosol. Phosphoribosylformylglycinamidine synthase (EC 6.3.5.3), encoded by NP_417622.2 or YP_026170.1.
- ATP + 2-(Formamido)-N1-(5-phospho-D-ribosyl)acetamidine -> ADP + 5-amino-1-(5-phospho-D-ribosyl)imidazole + 2 H+ + Phosphate in the cytosol. Phosphoribosylaminoimidazole synthase (EC 6.3.3.1), encoded by NP_416994.1.
- 5-amino-1-(5-phospho-D-ribosyl)imidazole + ATP + Bicarbonate -> 5-phosphoribosyl-5-carboxyaminoimidazole + ADP + H+ + Phosphate in the cytosol. Phosphoribosylaminoimidazole carboxylase (EC 6.3.4.18), encoded by NP_415055.1.
- 10-Formyltetrahydrofolate + 5-Amino-1-(5-Phospho-D-ribosyl)imidazole-4-carboxamide <-> 5-Formamido-1-(5-phospho-D-ribosyl)imidazole-4-carboxamide + 5,6,7,8-Tetrahydrofolate in the cytosol. Phosphoribosylaminoimidazolecarboxamide formyltransferase (EC 2.1.2.3), encoded by NP_418434.1.
- H2O + IMP <-> 5-Formamido-1-(5-phospho-D-ribosyl)imidazole-4-carboxamide in the cytosol. IMP cyclohydrolase (EC 3.5.4.10), encoded by NP_418434.1.
- ATP + Formate + N1-(5-Phospho-D-ribosyl)glycinamide -> ADP + N2-Formyl-N1-(5-phospho-D-ribosyl)glycinamide + H+ + Phosphate in the cytosol. GAR transformylase-T (EC 2.1.2.-), encoded by NP_416363.1.
- (S)-Dihydroorotate + Menaquinone 8 -> Menaquinol 8 + Orotate in the cytosol. Dihydroorotic acid (menaquinone-8), encoded by NP_415465.1.
- H+ + Orotidine 5'-phosphate -> CO2 + UMP in the cytosol. Orotidine-5'-phosphate decarboxylase (EC 4.1.1.23), encoded by NP_415797.1.
- 5-amino-1-(5-phospho-D-ribosyl)imidazole-4-carboxylate + L-Aspartate + ATP -> (S)-2-[5-Amino-1-(5-phospho-D-ribosyl)imidazole-4-carboxamido]succinate + ADP + H+ + Phosphate in the cytosol. Phosphoribosylaminoimidazolesuccinocarboxamide synthase (EC 6.3.2.6), encoded by NP_416971.1 or NP_416983.1.
- (S)-2-[5-Amino-1-(5-phospho-D-ribosyl)imidazole-4-carboxamido]succinate <-> 5-Amino-1-(5-Phospho-D-ribosyl)imidazole-4-carboxamide + Fumarate in the cytosol. Adenylosuccinate lyase (EC 4.3.2.2), encoded by NP_415649.1.
- N6-(1,2-Dicarboxyethyl)-AMP <-> AMP + Fumarate in the cytosol. Adenylsuccinate lyase (EC 4.3.2.2), encoded by NP_415649.1.
- L-Aspartate + GTP + IMP -> N6-(1,2-Dicarboxyethyl)-AMP + GDP + 2 H+ + Phosphate in the cytosol. Adenylosuccinate synthase (EC 6.3.4.4), encoded by NP_418598.1.
- GMP + 2 H+ + Nicotinamide adenine dinucleotide phosphate - reduced -> IMP + Nicotinamide adenine dinucleotide phosphate + Ammonium in the cytosol. GMP reductase (EC 1.7.1.7), encoded by NP_414646.1.
- H2O + IMP + Nicotinamide adenine dinucleotide -> H+ + Nicotinamide adenine dinucleotide - reduced + Xanthosine 5'-phosphate in the cytosol. IMP dehydrogenase (EC 1.1.1.205), encoded by NP_417003.1.
- ATP + L-Glutamine + H2O + Xanthosine 5'-phosphate -> AMP + L-Glutamate + GMP + 2 H+ + Diphosphate in the cytosol. GMP synthase (EC 6.3.5.2), encoded by NP_417002.1.

Subsystem: Purine and Pyrimidine Biosynthesis